Citric acid cycle in Salmonella enterica subsp enterica serovar Hadar str 2011K 0112
Subsystem of AGORA2 Salmonella enterica subsp enterica serovar Hadar str 2011K 0112, a genome-scale metabolic model of Salmonella enterica subsp enterica serovar Hadar str 2011K 0112, version 2.01. It holds 22 reactions and 36 genes.

1. aconitase (half-reaction A, Citrate hydro-lyase), EC 4.2.1.3
   Citrate <=> cis-Aconitate + H2O  (cytosol)
   Genes: B388_RS0100460 or (B388_RS0109950 and B388_RS0109950)

2. aconitase (half-reaction B, Isocitrate hydro-lyase), EC 4.2.1.3
   cis-Aconitate + H2O <=> Isocitrate  (cytosol)
   Genes: B388_RS0100460 or (B388_RS0109950 and B388_RS0109950)

3. isocitrate dehydrogenase NAD irreversible
   Isocitrate + NAD+ => 2-Oxoglutarate + CO2 + NADH  (cytosol)

4. 2-oxoglutarate dehydrogenase, EC 1.2.4.2
   2-Oxoglutarate + H+ + Thiamine diphosphate => 3-Carboxy-1-hydroxypropyl-ThPP + CO2  (cytosol)
   Genes: 1212559.4.104_13.peg or 1212559.4.1108_11.peg or 1212559.4.1109_12.peg

5. 3-Carboxy-1-hydroxypropyl-ThPP:lipoamide, EC 1.2.4.2
   3-Carboxy-1-hydroxypropyl-ThPP + lipoamide <=> S-Succinyldihydrolipoamide + Thiamine diphosphate  (cytosol)
   Genes: 1212559.4.104_13.peg or 1212559.4.1108_11.peg or 1212559.4.1109_12.peg

6. Isocitrate Dehydrogenase (NADP), EC 1.1.1.42
   Isocitrate + NADP+ => 2-Oxoglutarate + CO2 + NADPH  (cytosol)
   Genes: 1212559.4.1773_7.peg

7. Isocitrate lyase, EC 4.1.3.1
   Isocitrate => glyoxylate + Succinate  (cytosol)
   Genes: 1212559.4.4129_41.peg

8. succinate dehydrogenase
   FAD + Succinate => FADH2 + Fumarate  (cytosol)

9. fumarate reductase, EC 1.3.99.1
   Fumarate + Menaquinol 8 => Menaquinone 8 + Succinate  (cytosol)
   Genes: 1212559.4.535_24.peg or 1212559.4.536_26.peg

10. succinate dehydrogenase (irreversible) (menaquinone8)
   Menaquinone 8 + Succinate => Fumarate + Menaquinol 8  (cytosol)
   Genes: 1212559.4.1104_29.peg or 1212559.4.1105_33.peg

11. fumarate reductase, EC 1.3.99.1
   2-Demethylmenaquinol 8 + Fumarate => 2-Demethylmenaquinone 8 + Succinate  (cytosol)
   Genes: 1212559.4.535_24.peg or 1212559.4.536_26.peg

12. succinate dehydrogenase (irreversible), EC 1.3.5.2
   Ubiquinone-8 + Succinate => Fumarate + Ubiquinol-8  (cytosol)
   Genes: 1212559.4.1104_29.peg or 1212559.4.1105_33.peg

13. fumarate reductase, EC 1.3.99.1
   Fumarate + Ubiquinol-8 => Ubiquinone-8 + Succinate  (cytosol)

14. succinyl-CoA synthetase (ADP-forming), EC 6.2.1.5
   ATP + CoA + Succinate <=> ADP + phosphate + Succinyl-CoA  (cytosol)
   Genes: 1212559.4.1110_21.peg or 1212559.4.1111_20.peg

15. succinyl-CoA:enzyme N6-(dihydrolipoyl)lysine S-succinyltransferase, irreversible
   dihydrolipoamide + Succinyl-CoA => S-Succinyldihydrolipoamide + CoA  (cytosol)
   Genes: 1212559.4.104_13.peg or 1212559.4.1108_11.peg or 1212559.4.1109_12.peg

16. Fumarase, EC 4.2.1.2
   Fumarate + H2O <=> L-malate  (cytosol)
   Genes: 1212559.4.3633_34.peg or 1212559.4.3634_36.peg or 1212559.4.551_36.peg or 1212559.4.577_35.peg

17. Malate Dehydrogenase, EC 1.1.1.299, 1.1.1.37
   L-malate + NAD+ <=> H+ + NADH + Oxaloacetate  (cytosol)
   Genes: 1212559.4.1278_38.peg or 1212559.4.1579_38.peg

18. Oxaloacetate synthase, reversible, EC 2.3.3.1, 2.3.3.3, 4.1.3.7
   Citrate + CoA + H+ <=> Acetyl-CoA + H2O + Oxaloacetate  (cytosol)
   Genes: 1212559.4.1103.peg

19. phosphoenolpyruvate carboxykinase, EC 4.1.1.49
   ATP + Oxaloacetate => ADP + CO2 + Phosphoenolpyruvate  (cytosol)
   Genes: B388_RS0114610

20. malic enzyme (NAD), EC 1.1.1.38
   L-malate + NAD+ => CO2 + NADH + Pyruvate  (cytosol)
   Genes: B388_RS0110715 or WP_000450511.1

21. Citrate Lyase, EC 4.1.3.6
   Citrate => Acetate + Oxaloacetate  (cytosol)
   Genes: (B388_RS0100970 or B388_RS0104990) or (B388_RS0104985 or B388_RS0100965) or (B388_RS0100975 or B388_RS0104995)

22. succinate dehyrdogenase, EC 1.3.99.1
   FADH2 + Ubiquinone-8 <=> FAD + Ubiquinol-8  (cytosol)
   Genes: ((B388_RS0105495 or B388_RS0102580) and (WP_000775561.1 or B388_RS0105490 or B388_RS0102575)) or B388_RS0105480 or B388_RS0105485